One subsystem of AGORA2 Enterococcus faecalis OG1X, a genome-scale metabolic model of Enterococcus faecalis OG1X, version 2.01: 8 reactions and 13 genes.

- 2,5-Diamino-6-hydroxy-4-(5-phosphoribosylamino)-pyrimidine + H2O + H+ -> 5-Amino-6-(5-phosphoribosylamino)uracil + Ammonium in the cytosol. diaminohydroxyphosphoribosylaminopyrimidine deaminase (EC 3.5.4.26), encoded by WP_002380594.1. MetaNetX MNXR82287.
- 4 Fe2+ + 4 H+ + O2 -> 4 Fe3+ + 2 H2O in the cytosol. Ferroxidase (EC 1.16.3.1), encoded by OG1X_RS04195. MetaNetX MNXR2250.
- ATP + GTP -> AMP + Guanosine 3-diphosphate 5-triphosphate + H+ in the cytosol. GTP diphosphokinase (EC 2.7.6.5), encoded by OG1X_RS12540 or (WP_002357079.1 or OG1X_RS06515 or WP_002356482.1 or WP_002356484.1). MetaNetX MNXR69192.
- H2O + NMN -> phosphate + N-Ribosylnicotinamide in the cytosol. 5-Nucleotidase (dTMP) (EC 3.1.3.35, 3.1.3.5, 3.1.3.89), encoded by OG1X_RS13840 or WP_002410075.1. MetaNetX MNXR15016.
- 5-Amino-6-(5-phosphoribitylamino)uracil + H2O -> 4-(1-D-Ribitylamino)-5-aminouracil + phosphate in the cytosol. pyrimidine phosphatase (EC 3.1.3.-), encoded by 1027372.3.555.peg. MetaNetX MNXR4352.
- ATP + Riboflavin -> ADP + FMN + H+ in the cytosol. Riboflavin Kinase (EC 2.7.1.26), encoded by 1027372.3.136_17_19.peg. KEGG R00549; MetaNetX MNXR103429.
- ATP + FMN + H+ -> FAD + Diphosphate in the cytosol. FMN Adenylyltransferase (EC 2.7.7.2), encoded by 1027372.3.136_17_19.peg. Rhea 17240; KEGG R00161; MetaNetX MNXR95501.
- FMN + H+ + NADH -> Reduced FMN + NAD+ in the cytosol. FMN reductase (EC 1.5.1.29), encoded by WP_002357432.1 or WP_002357906.1. MetaNetX MNXR69003.

Genes: WP_002380594.1, OG1X_RS04195, 1027372.3.136_17_19.peg, WP_002357432.1, WP_002357906.1, OG1X_RS12540, WP_002357079.1, OG1X_RS06515, WP_002356482.1, WP_002356484.1, OG1X_RS13840, WP_002410075.1, 1027372.3.555.peg

Subsystem: Vitamin B2 metabolism